Selenocompound metabolism in Gardnerella pickettii 00703Bmash
Subsystem of 698958.3 (emmamglass/bacterialvaginosis_interactions), a genome-scale metabolic model of Gardnerella pickettii 00703Bmash. It holds 4 reactions and 10 genes.
The model file names no subsystems; reactions are grouped by the subsystem or pathway that their identifiers have in BiGG, VMH, KEGG or MetaCyc, so a group may be only a fragment of its pathway.
The model names genes by KEGG entries, such as cmr:Cycma_1744. These are probably homologs, not this organism's own genes.

1. Hydrogen selenide:NADP+ oxidoreductase (rxn32752_c), EC 1.8.1.-, 1.8.1.9
   Selenite + 3 NADPH + 4 H+ <=> Selenide + 3 H2O + 3 NADP  (cytosol)
   Genes: cmr:Cycma_1744 or tsm:ASU32_13775 or psyh:D0S48_18060 or gvg:HMPREF0421_20118

2. methaneselenol:NADP+ oxidoreductase (rxn16213_c), EC 1.8.1.9
   Methylselenic acid + 2 NADPH + 3 H+ <=> Methaneselenol + 2 H2O + 2 NADP  (cytosol)
   Genes: cmr:Cycma_1744 or tsm:ASU32_13775 or psyh:D0S48_18060 or gvg:HMPREF0421_20118

3. 5-methyltetrahydropteroyltri-L-glutamate:L-selenohomocysteine Se-methyltransferase (rxn16206_c), EC 2.1.1.13, 2.1.1.14
   5-Methyltetrahydropteroyltri-L-glutamate + Selenohomocysteine <=> Tetrahydropteroyltri-L-glutamate + Selenomethionine  (cytosol)
   Genes: gvh:HMPREF9231_0819 or daa:AKL17_2636

4. ATP:selenate adenylyltransferase (rxn23129_c), EC 2.7.7.4
   Selenate + ATP <=> PPi + Adenylylselenate  (cytosol)
   Genes: bbt:BBta_6984 or gak:X907_0578 or azt:TSH58p_03810 or rpe:RPE_1761

Genes: cmr:Cycma_1744, tsm:ASU32_13775, psyh:D0S48_18060, gvg:HMPREF0421_20118, gvh:HMPREF9231_0819, daa:AKL17_2636, bbt:BBta_6984, gak:X907_0578, azt:TSH58p_03810, rpe:RPE_1761